# Cardiolipin Biosynthesis CL(14:0/14:0/15:0/20:4(8Z,11Z,14Z,17Z)) (SMP0096204, PW097227)

Organism: Drosophila melanogaster
Category: Metabolic

## Description
Cardiolipin (CL) is an important component of the inner mitochondrial membrane where it constitutes about 20% of the total lipid composition. It is essential for the optimal function of numerous enzymes that are involved in mitochondrial energy metabolism (Wikipedia). Cardiolipin biosynthesis occurs mainly in the mitochondria, but there also exists an alternative synthesis route for CDP-diacylglycerol that takes place in the endoplasmic reticulum. This second route may supplement this pathway. All membrane-localized enzymes are coloured dark green in the image. First, dihydroxyacetone phosphate (or glycerone phosphate) from glycolysis is used by the cytosolic enzyme glycerol-3-phosphate dehydrogenase [NAD(+)] to synthesize sn-glycerol 3-phosphate. Second, the mitochondrial outer membrane enzyme glycerol-3-phosphate acyltransferase esterifies an acyl-group to the sn-1 position of sn-glycerol 3-phosphate to form 1-acyl-sn-glycerol 3-phosphate (lysophosphatidic acid or LPA). Third, the enzyme 1-acyl-sn-glycerol-3-phosphate acyltransferase converts LPA into phosphatidic acid (PA or 1,2-diacyl-sn-glycerol 3-phosphate) by esterifying an acyl-group to the sn-2 position of the glycerol backbone. PA is then transferred to the inner mitochondrial membrane to continue cardiolipin synthesis. Fourth, magnesium-dependent phosphatidate cytidylyltransferase catalyzes the conversion of PA into CDP-diacylglycerol. Fifth, CDP-diacylglycerol--glycerol-3-phosphate 3-phosphatidyltransferase synthesizes phosphatidylglycerophosphate (PGP). Sixth, phosphatidylglycerophosphatase and protein-tyrosine phosphatase dephosphorylates PGP to form phosphatidylglycerol (PG). Last, cardiolipin synthase catalyzes the synthesis of cardiolipin by transferring a phosphatidyl group from a second CDP-diacylglycerol to PG. It requires a divalent metal cation cofactor.

## Proteins
Phosphatidate cytidylyltransferase (CdsA-RA, B6IDT4); BcDNA.GH07066 (mino, Q9Y137); 1-acyl-sn-glycerol-3-phosphate acyltransferase (Agpat1, Q9VYJ4); Glycerol-3-phosphate dehydrogenase [NAD(+)], cytoplasmic (Gpdh, Q9VML0); CDP-diacylglycerol--glycerol-3-phosphate 3-phosphatidyltransferase (PL D, Q9VE36); Phosphatidylglycerophosphatase and protein-tyrosine phosphatase 1 (PTPMT1, Q9VCI6); Probable cardiolipin synthase (CMP-forming) (CLS, Q9VBN4)

## Metabolites
CDP-DG(14:0/14:0); CDP-DG(15:0/20:4(8Z,11Z,14Z,17Z)); CL(14:0/14:0/15:0/20:4(8Z,11Z,14Z,17Z)); Coenzyme A; Cytidine monophosphate; Cytidine triphosphate; Dihydroxyacetone phosphate; Glycerol 3-phosphate; Hydrogen Ion; LPA(14:0/0:0); NAD; NADH; PA(14:0/14:0); PG(14:0/14:0); PGP(14:0/14:0); Phosphate; Pyrophosphate; Tetradecanoyl-CoA; Water

## Reactions and transport
1. NADH + Dihydroxyacetone phosphate + Hydrogen Ion => NAD + Glycerol 3-phosphate; catalysed by Glycerol-3-phosphate dehydrogenase [NAD(+)], cytoplasmic (Gpdh)
2. Tetradecanoyl-CoA + Glycerol 3-phosphate => Coenzyme A + LPA(14:0/0:0); catalysed by BcDNA.GH07066 (mino)
3. LPA(14:0/0:0) + Tetradecanoyl-CoA => Coenzyme A + PA(14:0/14:0); catalysed by 1-acyl-sn-glycerol-3-phosphate acyltransferase (Agpat1)
4. Transport: PA(14:0/14:0) [Mitochondrial Outer Membrane] => PA(14:0/14:0) [Mitochondrial Inner Membrane]
5. PA(14:0/14:0) + Cytidine triphosphate => CDP-DG(14:0/14:0) + Pyrophosphate; catalysed by Phosphatidate cytidylyltransferase (CdsA-RA); EC 2.7.7.41
6. CDP-DG(14:0/14:0) + Glycerol 3-phosphate => Cytidine monophosphate + PGP(14:0/14:0); catalysed by CDP-diacylglycerol--glycerol-3-phosphate 3-phosphatidyltransferase (PL D); EC 2.7.8.5
7. Water + PGP(14:0/14:0) => PG(14:0/14:0) + Phosphate; catalysed by Phosphatidylglycerophosphatase and protein-tyrosine phosphatase 1 (PTPMT1)
8. PG(14:0/14:0) + CDP-DG(15:0/20:4(8Z,11Z,14Z,17Z)) => Cytidine monophosphate + CL(14:0/14:0/15:0/20:4(8Z,11Z,14Z,17Z)); catalysed by Probable cardiolipin synthase (CMP-forming) (CLS)

## Linked pathways
Glycolysis via Dihydroxyacetone phosphate